Pathway: O-Antigen nucleotide sugar biosynthesis - Halorubrum sp. 2020YC2
KEGG pathway hazz00541
Organism: Halorubrum sp. 2020YC2 (Prokaryotes > Archaea > Methanobacteriota > Halorubrum)
Projected from a reference pathway through KEGG orthologs, so not all of it need apply to this organism.
Class: Metabolism > Glycan biosynthesis and metabolism

Reactions:
UDP-glucose => UDP-glucuronate. UDP-glucose + H2O + 2 NAD+ <=> UDP-glucuronate + 2 NADH + 2 H+ (R00286, EC 1.1.1.22). Catalysed by UDPglucose 6-dehydrogenase: KI388_04340.
D-Glucose 1-phosphate => dTDP-glucose. dTTP + D-Glucose 1-phosphate <=> Diphosphate + dTDP-glucose (R02328, EC 2.7.7.24). Catalysed by glucose-1-phosphate thymidylyltransferase: KI388_04335, KI388_04575, KI388_04690; UDP-N-acetylglucosamine diphosphorylase / glucose-1-phosphate thymidylyltransferase / UDP-N-acetylgalactosamine diphosphorylase / glucosamine-1-phosphate N-acetyltransferase / galactosamine-1-phosphate N-acetyltransferase: KI388_04345.
UDP-N-acetyl-alpha-D-glucosamine <=> UDP-N-acetyl-D-mannosamine (R00420, EC 5.1.3.14). Catalysed by UDP-N-acetylglucosamine 2-epimerase (non-hydrolysing): wecB (KI388_04510).
N-Acetyl-alpha-D-glucosamine 1-phosphate => UDP-N-acetyl-alpha-D-glucosamine. UTP + N-Acetyl-alpha-D-glucosamine 1-phosphate <=> Diphosphate + UDP-N-acetyl-alpha-D-glucosamine (R00416, EC 2.7.7.23). Catalysed by UDP-N-acetylglucosamine diphosphorylase / glucose-1-phosphate thymidylyltransferase / UDP-N-acetylgalactosamine diphosphorylase / glucosamine-1-phosphate N-acetyltransferase / galactosamine-1-phosphate N-acetyltransferase: KI388_04345.
